factor 430 biosynthesis in an organism or community that the file does not name
Subsystem of MGYG000316747.gff (ParkinsonLab/ChickenGIT_modeling), a genome-scale metabolic model of an organism or community that the file does not name. It holds 3 reactions and 1 gene.

- 2 S-Adenosyl-L-methionine + UroporphyrinogenIII <-> H+ + 2 S-Adenosyl-homocysteine + Precorrin 2 in the cytosol. S-Adenosyl-L-methionine:uroporphyrin-III C-methyltransferase (EC 2.1.1.107), encoded by MGYG000316747_11_17272_18687.
- S-Adenosyl-L-methionine + UroporphyrinogenIII <-> H+ + S-Adenosyl-homocysteine + Precorrin 1 in the cytosol. S-adenosyl-L-methionine:uroporphyrinogen-III C-methyltransferase (EC 2.1.1.107), encoded by MGYG000316747_11_17272_18687.
- S-Adenosyl-L-methionine + Precorrin 1 <-> S-Adenosyl-homocysteine + Precorrin 2 in the cytosol. S-adenosyl-L-methionine:precorrin-1 C-methyltransferase (EC 2.1.1.107), encoded by MGYG000316747_11_17272_18687.